One subsystem of Model Exported from COBRA Toolbox (davinsaviro/21soilGEMs), a genome-scale metabolic model of an organism or community that the file does not name: 32 reactions and 26 genes.

1. GTP 8,9-hydrolase
   H2O + GTP <-> Formamidopyrimidine nucleoside triphosphate  (cytoplasm)
   Genes: Cau_ji_chr_0380
   Note: Included by getKEGGModelForOrganism (using HMMs)

2. formamidopyrimidine nucleoside triphosphate amidohydrolase
   H2O + Formamidopyrimidine nucleoside triphosphate <-> Formate + 2,5-Diaminopyrimidine nucleoside triphosphate  (cytoplasm)
   Genes: Cau_ji_chr_0380
   Note: Included by getKEGGModelForOrganism (using HMMs)

3. GTP 7,8-8,9-dihydrolase (pyrophosphate-forming)
   3 H2O + GTP <-> Diphosphate + Formate + 2,5-Diamino-6-(5'-phosphoribosylamino)-4-pyrimidineone  (cytoplasm)

4. 5,6,7,8-tetrahydrofolate:NAD+ oxidoreductase
   NAD+ + Tetrahydrofolate <-> NADH + H+ + Dihydrofolate  (cytoplasm)
   Genes: Cau_ji_chr_1435
   Note: Included by getKEGGModelForOrganism (using HMMs)

5. 5,6,7,8-tetrahydrofolate:NADP+ oxidoreductase
   NADP+ + Tetrahydrofolate <-> NADPH + H+ + Dihydrofolate  (cytoplasm)
   Genes: Cau_ji_chr_1435
   Note: Included by getKEGGModelForOrganism (using HMMs)

6. dihydrofolate:NAD+ oxidoreductase
   NAD+ + Dihydrofolate <-> NADH + H+ + Folate  (cytoplasm)
   Genes: Cau_ji_chr_1435
   Note: Included by getKEGGModelForOrganism (using HMMs)

7. 5,6,7,8-tetrahydrofolate:NAD+ oxidoreductase
   2 NAD+ + Tetrahydrofolate <-> 2 NADH + 2 H+ + Folate  (cytoplasm)
   Genes: Cau_ji_chr_1435
   Note: Included by getKEGGModelForOrganism (using HMMs)

8. 5,6,7,8-tetrahydrofolate:NADP+ oxidoreductase
   2 NADP+ + Tetrahydrofolate <-> 2 NADPH + 2 H+ + Folate  (cytoplasm)
   Genes: Cau_ji_chr_1435
   Note: Included by getKEGGModelForOrganism (using HMMs)

9. dihydrofolate:NADP+ oxidoreductase
   NADP+ + Dihydrofolate <-> NADPH + H+ + Folate  (cytoplasm)
   Genes: Cau_ji_chr_1435
   Note: Included by getKEGGModelForOrganism (using HMMs)

10. 7,8-dihydropteroate:L-glutamate ligase (ADP-forming)
   ATP + L-Glutamate + Dihydropteroate <-> ADP + Orthophosphate + Dihydrofolate  (cytoplasm)
   Genes: Cau_ji_chr_3719 or Cau_ji_chr_4537
   Note: Included by getKEGGModelForOrganism (using HMMs)

11. chorismate:L-glutamine aminotransferase
   L-Glutamine + Chorismate -> L-Glutamate + 4-Amino-4-deoxychorismate  (cytoplasm)
   Genes: Cau_ji_chr_2420 or Cau_ji_chr_0304 or Cau_ji_chr_2422
   Note: Included by getKEGGModelForOrganism (using HMMs)

12. Tetrahydrofolate:L-glutamate gamma-ligase (ADP-forming)
   ATP + L-Glutamate + Tetrahydrofolate <-> ADP + Orthophosphate + THF-L-glutamate  (cytoplasm)
   Genes: Cau_ji_chr_4537
   Note: Included by getKEGGModelForOrganism (using HMMs)

13. 4-amino-4-deoxychorismate pyruvate-lyase
   4-Amino-4-deoxychorismate -> Pyruvate + 4-Aminobenzoate  (cytoplasm)
   Genes: Cau_ji_chr_0305 or Cau_ji_chr_0304
   Note: Included by getKEGGModelForOrganism (using HMMs)

14. 6-(hydroxymethyl)-7,8-dihydropterin:4-aminobenzoate 2-amino-4-hydroxydihydropteridine-6-methenyltransferase
   4-Aminobenzoate + 6-(Hydroxymethyl)-7,8-dihydropterin <-> H2O + Dihydropteroate  (cytoplasm)
   Genes: Cau_ji_chr_3719
   Note: Included by getKEGGModelForOrganism (using HMMs)

15. (7,8-dihydropterin-6-yl)methyl diphosphate:4-aminobenzoate 2-amino-4-hydroxy-7,8-dihydropteridine-6-methenyltransferase
   4-Aminobenzoate + 6-Hydroxymethyl-7,8-dihydropterin diphosphate <-> Diphosphate + Dihydropteroate  (cytoplasm)
   Genes: Cau_ji_chr_3719
   Note: Included by getKEGGModelForOrganism (using HMMs)

16. 5,6,7,8-tetrahydrobiopterin:NADP+ oxidoreductase
   2 NADP+ + Tetrahydrobiopterin <-> 2 NADPH + 2 H+ + Biopterin  (cytoplasm)
   Genes: Cau_ji_chr_0690 or Cau_ji_chr_0484
   Note: Included by getKEGGModelForOrganism (using HMMs)

17. 7,8-dihydrobiopterin:NADP+ oxidoreductase
   NADP+ + 7,8-Dihydrobiopterin <-> NADPH + H+ + Biopterin  (cytoplasm)
   Genes: Cau_ji_chr_0690 or Cau_ji_chr_0484
   Note: Included by getKEGGModelForOrganism (using HMMs)

18. 7,8-dihydroneopterin-3'-triphosphate phosphohydrolase (alkaline optimum)
   3 H2O + 7,8-Dihydroneopterin 3'-triphosphate <-> 3 Orthophosphate + 7,8-Dihydroneopterin  (cytoplasm)
   Genes: Cau_ji_chr_1853 or Cau_ji_chr_2809 or Cau_ji_chr_2350 or Cau_ji_pla_0271 or Cau_ji_chr_4059
   Note: Included by getKEGGModelForOrganism (using HMMs)

19. 2-Amino-4-hydroxy-6-(D-erythro-1,2,3-trihydroxypropyl)-7,8-
   7,8-Dihydroneopterin <-> Glycolaldehyde + 6-(Hydroxymethyl)-7,8-dihydropterin  (cytoplasm)

20. ATP:6-hydroxymethyl-7,8-dihydropterin 6'-diphosphotransferase
   ATP + 6-(Hydroxymethyl)-7,8-dihydropterin <-> AMP + 6-Hydroxymethyl-7,8-dihydropterin diphosphate  (cytoplasm)
   Genes: Cau_ji_chr_3719
   Note: Included by getKEGGModelForOrganism (using HMMs)

21. (7,8-dihydropterin-6-yl)methyl-diphosphate:4-(beta-D-ribofuranosyl)aniline-5'-phosphate 6-hydroxymethyl-7,8-dihydropterintransferase
   6-Hydroxymethyl-7,8-dihydropterin diphosphate + 4-(beta-D-Ribofuranosyl)aniline 5'-phosphate -> Diphosphate + N-[(7,8-Dihydropterin-6-yl)methyl]-4-(beta-D-ribofuranosyl)aniline 5'-phosphate  (cytoplasm)
   Genes: Cau_ji_chr_2015
   Note: Included by getKEGGModelForOrganism (using HMMs)

22. L-phenylalanine,tetrahydrobiopterin:oxygen oxidoreductase(4-hydroxylating)
   Oxygen + L-Phenylalanine + Tetrahydrobiopterin <-> L-Tyrosine + 4a-Hydroxytetrahydrobiopterin  (cytoplasm)
   Genes: Cau_ji_chr_2099
   Note: Included by getKEGGModelForOrganism (using HMMs)

23. 7-aminomethyl-7-carbaguanine:NADP+ oxidoreductase
   2 NADP+ + 7-Aminomethyl-7-carbaguanine <-> 2 NADPH + 2 H+ + 7-Cyano-7-carbaguanine  (cytoplasm)
   Genes: Cau_ji_chr_0967
   Note: Included by getKEGGModelForOrganism (using HMMs)

24. 7-carboxy-7-carbaguanine:ammonia ligase (ADP-forming)
   ATP + Ammonia + 7-Carboxy-7-carbaguanine <-> H2O + ADP + Orthophosphate + 7-Cyano-7-carbaguanine  (cytoplasm)
   Genes: Cau_ji_chr_0826
   Note: Included by getKEGGModelForOrganism (using HMMs)

25. GTP 3',8-cyclase [(8S)-3',8-cyclo-7,8-dihydroguanosine 5'-triphosphate-forming]
   S-Adenosyl-L-methionine + Reduced acceptor + GTP <-> Acceptor + L-Methionine + 5'-Deoxyadenosine + (8S)-3',8-Cyclo-7,8-dihydroguanosine 5'-triphosphate  (cytoplasm)
   Genes: Cau_ji_chr_4201
   Note: Included by getKEGGModelForOrganism (using HMMs)

26. (8S)-3',8-cyclo-7,8-dihydroguanosine 5'-triphosphate lyase (cyclic pyranopterin phosphate-forming)
   H2O + (8S)-3',8-Cyclo-7,8-dihydroguanosine 5'-triphosphate <-> Diphosphate + Precursor Z  (cytoplasm)
   Genes: Cau_ji_chr_4197 or Cau_ji_chr_4201
   Note: Included by getKEGGModelForOrganism (using HMMs)

27. thiocarboxylated molybdopterin synthase:cyclic pyranopterin phosphate sulfurtransferase
   2 Thiocarboxy-[sulfur-carrier protein] + Precursor Z <-> Molybdopterin + 2 Sulfur-carrier protein  (cytoplasm)
   Genes: Cau_ji_chr_4199
   Note: Included by getKEGGModelForOrganism (using HMMs)

28. ATP:molybdopterin adenylyltransferase
   ATP + Molybdopterin <-> Diphosphate + Adenylated molybdopterin  (cytoplasm)
   Genes: Cau_ji_chr_4198 or Cau_ji_chr_3699
   Note: Included by getKEGGModelForOrganism (using HMMs)

29. adenylyl-molybdopterin:molybdate molybdate transferase (AMP-forming)
   Molybdate + Adenylated molybdopterin <-> H2O + AMP + Molybdoenzyme molybdenum cofactor  (cytoplasm)
   Genes: Cau_ji_chr_3699
   Note: Included by getKEGGModelForOrganism (using HMMs)

30. CTP:molybdenum cofactor cytidylyltransferase
   CTP + Molybdoenzyme molybdenum cofactor -> Diphosphate + Cytidylyl molybdenum cofactor  (cytoplasm)
   Genes: Cau_ji_chr_4202
   Note: Included by getKEGGModelForOrganism (using HMMs)

31. 6-carboxy-5,6,7,8-tetrahydropterin ammonia-lyase
   6-Carboxy-5,6,7,8-tetrahydropterin <-> Ammonia + 7-Carboxy-7-carbaguanine  (cytoplasm)
   Genes: Cau_ji_chr_0827
   Note: Included by getKEGGModelForOrganism (using HMMs)

32. tetrahydrobiopterin:NADP+ oxidoreductase (7,8-dihydrobiopterin-forming)
   NADP+ + Tetrahydrobiopterin <-> NADPH + H+ + 7,8-Dihydrobiopterin  (cytoplasm)
   Genes: Cau_ji_chr_0690 or Cau_ji_chr_0484 or Cau_ji_chr_1435
   Note: Included by getKEGGModelForOrganism (using HMMs)

Subsystem: Folate biosynthesis